One subsystem of 333849.47 (emmamglass/PATHGENN), a genome-scale metabolic model of Enterococcus faecium DO: 14 reactions and 13 genes.
The model file names no subsystems; reactions are grouped by the subsystem or pathway that their identifiers have in BiGG, VMH, KEGG or MetaCyc, so a group may be only a fragment of its pathway.
The model names genes by KEGG entries, such as hsz:ACP92_12375. These are probably homologs, not this organism's own genes.

1. Phosphatidylcholine phosphatidohydrolase, EC 3.1.4.4
   Lecithin + H2O <-> Choline + H+ + 1,2-diacyl-sn-glycerol 3-phosphate  (cytosol)
   Genes: hsz:ACP92_12375

2. Phosphatidylethanolamine phosphatidohydrolase, EC 3.1.4.4
   Phosphatidylethanolamine + H2O <-> 1,2-diacyl-sn-glycerol 3-phosphate + H+ + Aminoethanol  (cytosol)
   Genes: hsz:ACP92_12375

3. CTP:phosphatidate cytidyltransferase, EC 2.7.7.41
   CTP + 1,2-diacyl-sn-glycerol 3-phosphate <-> CDP-diacylglycerol + PPi  (cytosol)
   Genes: efc:EFAU004_01723

4. Cdp-Diacylglycerol:Phosphatidylglycerol 3-Phosphatidyltransferase, EC 2.7.8.-
   CDP-diacylglycerol + Phosphatidylglycerol <-> Cardiolipin + CMP + H+  (cytosol)
   Genes: efc:EFAU004_00382

5. cardiolipin synthase, EC 2.7.8.-
   2 Phosphatidylglycerol <-> Glycerol + Cardiolipin  (cytosol)
   Genes: efu:HMPREF0351_12025 or efc:EFAU004_01243

6. CDPdiacylglycerol:sn-glycerol-3-phosphate 3-phosphatidyltransferase, EC 2.7.8.5
   Glycerol-3-phosphate + CDP-diacylglycerol <-> Phosphatidylglycerophosphate + CMP + H+  (cytosol)
   Genes: efc:EFAU004_02644

7. Phosphatidylglycerophosphate phosphohydrolase, EC 3.1.3.27
   H2O + Phosphatidylglycerophosphate <-> Phosphate + Phosphatidylglycerol  (cytosol)
   Genes: bcl:ABC3193

8. Glycerophosphodiester phosphodiesterase (Glycerophosphoethanolamine), EC 3.1.4.2, 3.1.4.46
   Glycerophosphoethanolamine + H2O -> H+ + Glycerol-3-phosphate + Aminoethanol  (cytosol)
   Genes: efc:EFAU004_01774 or efc:EFAU004_02190

9. 1.1.1.8-RXN, EC 1.1.1.94
   NAD + Glycerol-3-phosphate <-> NADH + Glycerone-phosphate + H+  (cytosol)
   Genes: efu:HMPREF0351_12010 or efc:EFAU004_02253

10. Glycerol-3-Phosphate Dehydrogenase (Nad(P)+)-(Nadp), EC 1.1.1.94
   NADP + Glycerol-3-phosphate <-> NADPH + H+ + Glycerone-phosphate  (cytosol)
   Genes: efu:HMPREF0351_12010 or efc:EFAU004_02253

11. Glycerol-3-Phosphate Oxidase, EC 1.1.3.21
   O2 + Glycerol-3-phosphate -> H2O2 + Glycerone-phosphate  (cytosol)
   Genes: efc:EFAU004_00378

12. CTP:sn-glycerol-3-phosphate cytidylyltransferase, EC 2.7.7.39
   CTP + Glycerol-3-phosphate <-> CDPglycerol + PPi  (cytosol)

13. Sn-Glycero-3-Phosphocholine Glycerophosphohydrolase, EC 3.1.4.2, 3.1.4.46
   Glycerophosphocholine + H2O -> H+ + Glycerol-3-phosphate + Choline  (cytosol)
   Genes: efc:EFAU004_01774 or efc:EFAU004_02190

14. Phsophatidyl-L-serine carboxy-lyase, EC 4.1.1.65
   ps_BS + H+ <-> CO2 + Phosphatidylethanolamine  (cytosol)
   Genes: tts:Ththe16_1193

Subsystem: Glycerophospholipid metabolism